adenosylcobalamin biosynthesis II (aerobic) in Niastella vici
Subsystem of 1703345.0 (lanl/friendlyNets), a genome-scale metabolic model of Niastella vici. It holds 3 reactions and 3 genes.
The model file names no subsystems; reactions are grouped by the subsystem or pathway that their identifiers have in BiGG, VMH, KEGG or MetaCyc, so a group may be only a fragment of its pathway.

reaction | equation | compartment | EC | gene rule | PMID
S-adenosyl-L-methionine:uroporphyrinogen-III C-methyltransferase | S-Adenosyl-L-methionine + UroporphyrinogenIII ⇌ Precorrin 1 + S-Adenosyl-homocysteine + H+ | cytosol | 2.1.1.107 | WP_081146990.1 or WP_081151000.1 | -
S-adenosyl-L-methionine:precorrin-1 C-methyltransferase | S-Adenosyl-L-methionine + Precorrin 1 ⇌ S-Adenosyl-homocysteine + Precorrin 2 | cytosol | 2.1.1.107 | WP_081146990.1 or WP_081151000.1 | -
rxn41287_c0 | FMNH2 + O2 ⇌ dialurate + H+ + D-Erythrose4-phosphate + Dimethylbenzimidazole | cytosol | 1.13.11.79 | WP_081150419.1 or WP_081150419.1 | -

Genes: WP_081146990.1, WP_081151000.1, WP_081150419.1